AGORA2 Bacteroides sp 9 1 42FAA: Pyruvate metabolism
Organism: Bacteroides sp 9 1 42FAA
12 reactions and 16 genes.

1. acetate kinase, EC 2.7.2.1
   Acetate + ATP <-> Acetyl phosphate + ADP  (cytosol)
   Genes: 457395.6.peg.3982

2. phosphotransacetylase, EC 2.3.1.8
   Acetyl-CoA + phosphate <-> Acetyl phosphate + CoA  (cytosol)
   Genes: 457395.6.peg.3981

3. alcohol dehydrogenase (glycerol), EC 1.1.1.1
   D-Glyceraldehyde + H+ + NADH <-> Glycerol + NAD+  (cytosol)
   Genes: 457395.6.peg.1107 or (457395.6.peg.4619 and 457395.6.peg.4620)

4. alcohol dehydrogenase (butanol), EC 1.1.1.-
   butanol + NAD+ <-> Butanal + H+ + NADH  (cytosol)
   Genes: 457395.6.peg.1927

5. D-Lactate dehydrogenase irreversible, EC 1.1.2.4, 1.1.2.5
   2 Ferricytochrome c + D-lactate -> 2 Ferrocytochrome C + 2 H+ + Pyruvate  (cytosol)
   Genes: 457395.6.peg.1773

6. D-Lactate Dehydrogenase, EC 1.1.1.28
   D-lactate + NAD+ <-> H+ + NADH + Pyruvate  (cytosol)
   Genes: 457395.6.peg.1773

7. pyruvate formate lyase, EC 2.3.1.54
   CoA + Pyruvate -> Acetyl-CoA + Formate  (cytosol)
   Genes: (457395.6.peg.2143 and 457395.6.peg.2144 and 457395.6.peg.2145) or (457395.6.peg.3209 and 457395.6.peg.3210)

8. Pyruvate-flavodoxin oxidoreductase (EC 1.2.7.-), EC 1.2.7.1
   Acetyl-CoA + CO2 + Reduced ferredoxin <-> CoA + Oxidized ferredoxin + H+ + Pyruvate  (cytosol)
   Genes: 457395.6.peg.4510

9. Lactaldehyde Dehydrogenase, EC 1.2.1.22
   H2O + (S)-lactaldehyde + NAD+ -> 2 H+ + L-lactate + NADH  (cytosol)
   Genes: 457395.6.peg.3309

10. D-lactate dehydrogenase, EC 1.1.2.4
   D-lactate + Ubiquinone-8 -> Pyruvate + Ubiquinol-8  (cytosol)
   Genes: 457395.6.peg.1773

11. Lactoylglutathione Lyase, EC 4.4.1.5
   Reduced glutathione + methylglyoxal -> (R)-S-lactoylglutathionate(1-)  (cytosol)
   Genes: 457395.6.peg.2094

12. Malic Enzyme (NADP), EC 1.1.1.40
   L-malate + NADP+ -> CO2 + NADPH + Pyruvate  (cytosol)
   Genes: 457395.6.peg.2898